Biosynthesis of amino acids - Microcella alkaliphila
KEGG pathway malk01230
Organism: Microcella alkaliphila (Prokaryotes > Bacteria > Actinomycetota > Microcella)
Projected from a reference pathway through KEGG orthologs, so not all of it need apply to this organism.
Class: Pathway map

This map presents a modular architecture of the biosynthesis pathways of twenty amino acids, which may be viewed as consisting of the core part and its extensions. The core part is the KEGG module for conversion of three-carbon compounds from glyceraldehyde-3P to pyruvate, together with the pathways around serine and glycine. This KEGG module is the most conserved one in the KEGG MODULE database and is found in almost all the completely sequenced genomes. The extensions are the pathways containing the reaction modules RM001, RM033, RM032, and RM002 for biosynthesis of branched-chain amino acids (left) and basic amino acids (bottom), and the pathways for biosynthesis of histidine and aromatic amino acids (top right). It is interesting to note that the so-called essential amino acids that cannot be synthesized in human and other organisms generally appear in these extensions. Furthermore, the bottom extension of basic amino acids appears to be most divergent containing multiple pathways for lysine biosynthesis and multiple gene sets for arginine biosynthesis.

[Valine/isoleucine biosynthesis, pyruvate => valine / 2-oxobutanoate => isoleucine (module M00019, complete in this genome)]
Step 1: Pyruvate => (S)-2-Acetolactate. (S)-2-Acetolactate + CO2 <=> 2 Pyruvate (R00226, EC 2.2.1.6). Catalysed by acetolactate synthase I/II/III large subunit: ilvB (MalAC0309_2205); acetolactate synthase I/III small subunit: ilvH (MalAC0309_2204).
Step 2: (S)-2-Acetolactate <=> 3-Hydroxy-3-methyl-2-oxobutanoic acid (R05071, EC 1.1.1.86). Catalysed by ketol-acid reductoisomerase: MalAC0309_2203.
Step 3: 3-Hydroxy-3-methyl-2-oxobutanoic acid => (R)-2,3-Dihydroxy-3-methylbutanoate. (R)-2,3-Dihydroxy-3-methylbutanoate + NADP+ <=> 3-Hydroxy-3-methyl-2-oxobutanoic acid + NADPH + H+ (R04440, EC 1.1.1.86). Catalysed by ketol-acid reductoisomerase: MalAC0309_2203.
* Alternative to steps 2-3: (S)-2-Acetolactate => (R)-2,3-Dihydroxy-3-methylbutanoate. (R)-2,3-Dihydroxy-3-methylbutanoate + NADP+ <=> (S)-2-Acetolactate + NADPH + H+ (R04439, EC 1.1.1.86). Catalysed by ketol-acid reductoisomerase: MalAC0309_2203.
Step 4: (R)-2,3-Dihydroxy-3-methylbutanoate => 3-Methyl-2-oxobutanoic acid. (R)-2,3-Dihydroxy-3-methylbutanoate <=> 3-Methyl-2-oxobutanoic acid + H2O (R04441, EC 4.2.1.9). Catalysed by dihydroxy-acid dehydratase: ilvD (MalAC0309_2206).
Step 5: 3-Methyl-2-oxobutanoic acid <=> L-Valine. L-Valine + 2-Oxoglutarate <=> 3-Methyl-2-oxobutanoic acid + L-Glutamate (R01214, EC 2.6.1.42). Catalysed by branched-chain amino acid aminotransferase: MalAC0309_2193.
Step 6: New starting compound: 2-Oxobutanoate => (S)-2-Aceto-2-hydroxybutanoate. Pyruvate + 2-Oxobutanoate <=> (S)-2-Aceto-2-hydroxybutanoate + CO2 (R08648, EC 2.2.1.6). Catalysed by acetolactate synthase I/II/III large subunit: ilvB; acetolactate synthase I/III small subunit: ilvH.
Step 7: (S)-2-Aceto-2-hydroxybutanoate <=> (R)-3-Hydroxy-3-methyl-2-oxopentanoate (R05069, EC 1.1.1.86). Catalysed by ketol-acid reductoisomerase: MalAC0309_2203.
Step 8: (R)-3-Hydroxy-3-methyl-2-oxopentanoate => (R)-2,3-Dihydroxy-3-methylpentanoate. (R)-2,3-Dihydroxy-3-methylpentanoate + NADP+ <=> (R)-3-Hydroxy-3-methyl-2-oxopentanoate + NADPH + H+ (R05068, EC 1.1.1.86). Catalysed by ketol-acid reductoisomerase: MalAC0309_2203.
Step 9: (R)-2,3-Dihydroxy-3-methylpentanoate => (S)-3-Methyl-2-oxopentanoic acid. (R)-2,3-Dihydroxy-3-methylpentanoate <=> (S)-3-Methyl-2-oxopentanoic acid + H2O (R05070, EC 4.2.1.9). Catalysed by dihydroxy-acid dehydratase: ilvD.
Step 10: (S)-3-Methyl-2-oxopentanoic acid <=> L-Isoleucine. L-Isoleucine + 2-Oxoglutarate <=> (S)-3-Methyl-2-oxopentanoic acid + L-Glutamate (R02199, EC 2.6.1.42). Catalysed by branched-chain amino acid aminotransferase: MalAC0309_2193.

[Lysine biosynthesis, succinyl-DAP pathway, aspartate => lysine (module M00016, complete in this genome)]
Step 1: L-Aspartate => 4-Phospho-L-aspartate. ATP + L-Aspartate <=> ADP + 4-Phospho-L-aspartate (R00480, EC 2.7.2.4). Catalysed by aspartate kinase: lysC (MalAC0309_2453).
Step 2: 4-Phospho-L-aspartate => L-Aspartate 4-semialdehyde. L-Aspartate 4-semialdehyde + Orthophosphate + NADP+ <=> 4-Phospho-L-aspartate + NADPH + H+ (R02291, EC 1.2.1.11). Catalysed by aspartate-semialdehyde dehydrogenase: asd (MalAC0309_2452).
Step 3: L-Aspartate 4-semialdehyde => (2S,4S)-4-Hydroxy-2,3,4,5-tetrahydrodipicolinate. L-Aspartate 4-semialdehyde + Pyruvate <=> (2S,4S)-4-Hydroxy-2,3,4,5-tetrahydrodipicolinate + H2O (R10147, EC 4.3.3.7). Catalysed by 4-hydroxy-tetrahydrodipicolinate synthase: MalAC0309_1106.
Step 4: (2S,4S)-4-Hydroxy-2,3,4,5-tetrahydrodipicolinate => 2,3,4,5-Tetrahydrodipicolinate. 2,3,4,5-Tetrahydrodipicolinate + NAD+ + H2O <=> (2S,4S)-4-Hydroxy-2,3,4,5-tetrahydrodipicolinate + NADH + H+ (R04198, EC 1.17.1.8). Catalysed by 4-hydroxy-tetrahydrodipicolinate reductase: dapB (MalAC0309_1098). Alternatively: 2,3,4,5-Tetrahydrodipicolinate + NADP+ + H2O <=> (2S,4S)-4-Hydroxy-2,3,4,5-tetrahydrodipicolinate + NADPH + H+ (R04199, EC 1.17.1.8). Catalysed by 4-hydroxy-tetrahydrodipicolinate reductase: dapB.
Step 5: 2,3,4,5-Tetrahydrodipicolinate => N-Succinyl-2-L-amino-6-oxoheptanedioate. Succinyl-CoA + 2,3,4,5-Tetrahydrodipicolinate + H2O <=> CoA + N-Succinyl-2-L-amino-6-oxoheptanedioate (R04365, EC 2.3.1.117). Catalysed by 2,3,4,5-tetrahydropyridine-2,6-dicarboxylate N-succinyltransferase: MalAC0309_2188.
Step 6: N-Succinyl-2-L-amino-6-oxoheptanedioate => N-Succinyl-LL-2,6-diaminoheptanedioate. N-Succinyl-LL-2,6-diaminoheptanedioate + 2-Oxoglutarate <=> N-Succinyl-2-L-amino-6-oxoheptanedioate + L-Glutamate (R04475, EC 2.6.1.17). Catalysed by acetylornithine/N-succinyldiaminopimelate aminotransferase: argD (MalAC0309_1145); N-succinyldiaminopimelate aminotransferase: MalAC0309_1018.
Step 7: N-Succinyl-LL-2,6-diaminoheptanedioate => LL-2,6-Diaminoheptanedioate. N-Succinyl-LL-2,6-diaminoheptanedioate + H2O <=> Succinate + LL-2,6-Diaminoheptanedioate (R02734, EC 3.5.1.18). Catalysed by succinyl-diaminopimelate desuccinylase: dapE (MalAC0309_2187).
Step 8: LL-2,6-Diaminoheptanedioate <=> meso-2,6-Diaminoheptanedioate (R02735, EC 5.1.1.7). Catalysed by diaminopimelate epimerase: dapF (MalAC0309_1117).
Step 9: meso-2,6-Diaminoheptanedioate => L-Lysine. meso-2,6-Diaminoheptanedioate <=> L-Lysine + CO2 (R00451, EC 4.1.1.20). Catalysed by diaminopimelate decarboxylase: lysA (MalAC0309_1862).

[Histidine biosynthesis, PRPP => histidine (module M00026, complete in this genome)]
Step 1: 5-Phospho-alpha-D-ribose 1-diphosphate => 1-(5-Phospho-D-ribosyl)-ATP. 1-(5-Phospho-D-ribosyl)-ATP + Diphosphate <=> ATP + 5-Phospho-alpha-D-ribose 1-diphosphate (R01071, EC 2.4.2.17). Catalysed by ATP phosphoribosyltransferase: MalAC0309_1425.
Step 2: 1-(5-Phospho-D-ribosyl)-ATP => Phosphoribosyl-AMP. 1-(5-Phospho-D-ribosyl)-ATP + H2O <=> Phosphoribosyl-AMP + Diphosphate (R04035, EC 3.6.1.31). Catalysed by phosphoribosyl-ATP pyrophosphohydrolase: hisE (MalAC0309_1424).
Step 3: Phosphoribosyl-AMP => 5-(5-Phospho-D-ribosylaminoformimino)-1-(5-phosphoribosyl)-imidazole-4-carboxamide. Phosphoribosyl-AMP + H2O <=> 5-(5-Phospho-D-ribosylaminoformimino)-1-(5-phosphoribosyl)-imidazole-4-carboxamide (R04037, EC 3.5.4.19). Catalysed by phosphoribosyl-AMP cyclohydrolase: MalAC0309_1427.
Step 4: 5-(5-Phospho-D-ribosylaminoformimino)-1-(5-phosphoribosyl)-imidazole-4-carboxamide <=> N-(5'-Phospho-D-1'-ribulosylformimino)-5-amino-1-(5''-phospho-D-ribosyl)-4-imidazolecarboxamide (R04640, EC 5.3.1.16). Catalysed by phosphoribosyl isomerase A: hisA (MalAC0309_1125).
Step 5: N-(5'-Phospho-D-1'-ribulosylformimino)-5-amino-1-(5''-phospho-D-ribosyl)-4-imidazolecarboxamide => D-erythro-1-(Imidazol-4-yl)glycerol 3-phosphate. N-(5'-Phospho-D-1'-ribulosylformimino)-5-amino-1-(5''-phospho-D-ribosyl)-4-imidazolecarboxamide + L-Glutamine <=> D-erythro-1-(Imidazol-4-yl)glycerol 3-phosphate + 1-(5'-Phosphoribosyl)-5-amino-4-imidazolecarboxamide + L-Glutamate (R04558, EC 4.3.2.10). Catalysed by imidazole glycerol-phosphate synthase subunit HisF: hisF (MalAC0309_1426); imidazole glycerol-phosphate synthase subunit HisH: MalAC0309_1124.
Step 6: D-erythro-1-(Imidazol-4-yl)glycerol 3-phosphate => 3-(Imidazol-4-yl)-2-oxopropyl phosphate. D-erythro-1-(Imidazol-4-yl)glycerol 3-phosphate <=> 3-(Imidazol-4-yl)-2-oxopropyl phosphate + H2O (R03457, EC 4.2.1.19). Catalysed by imidazoleglycerol-phosphate dehydratase: hisB (MalAC0309_1123).
Step 7: 3-(Imidazol-4-yl)-2-oxopropyl phosphate => L-Histidinol phosphate. L-Histidinol phosphate + 2-Oxoglutarate <=> 3-(Imidazol-4-yl)-2-oxopropyl phosphate + L-Glutamate (R03243, EC 2.6.1.9). Catalysed by histidinol-phosphate aminotransferase: hisC2 (MalAC0309_0160), hisC1 (MalAC0309_1122).
Step 8: L-Histidinol phosphate => L-Histidinol. L-Histidinol phosphate + H2O <=> L-Histidinol + Orthophosphate (R03013, EC 3.1.3.15). Catalysed by histidinol-phosphatase: MalAC0309_2124.
Step 9: L-Histidinol => L-Histidinal. L-Histidinol + NAD+ <=> L-Histidinal + NADH + H+ (R03012, EC 1.1.1.23). Catalysed by histidinol dehydrogenase: hisD (MalAC0309_1308).
Step 10: L-Histidinal => L-Histidine. L-Histidinal + H2O + NAD+ <=> L-Histidine + NADH + H+ (R01163, EC 1.1.1.23). Catalysed by histidinol dehydrogenase: hisD.

[Glycolysis, core module involving three-carbon compounds (module M00002, complete in this genome)]
Step 1: Glycerone phosphate <=> D-Glyceraldehyde 3-phosphate. D-Glyceraldehyde 3-phosphate <=> Glycerone phosphate (R01015, EC 5.3.1.1). Catalysed by triosephosphate isomerase (TIM): tpiA (MalAC0309_1472).
Step 2: D-Glyceraldehyde 3-phosphate <=> 3-Phospho-D-glyceroyl phosphate. D-Glyceraldehyde 3-phosphate + Orthophosphate + NAD+ <=> 3-Phospho-D-glyceroyl phosphate + NADH + H+ (R01061, EC 1.2.1.12). Catalysed by glyceraldehyde 3-phosphate dehydrogenase (phosphorylating): gapX (MalAC0309_1251), MalAC0309_1470.
Step 3: 3-Phospho-D-glyceroyl phosphate <=> 3-Phospho-D-glycerate. ATP + 3-Phospho-D-glycerate <=> ADP + 3-Phospho-D-glyceroyl phosphate (R01512, EC 2.7.2.3). Catalysed by phosphoglycerate kinase: pgk (MalAC0309_1471).
Step 4: 3-Phospho-D-glycerate <=> 2-Phospho-D-glycerate. 2-Phospho-D-glycerate <=> 3-Phospho-D-glycerate (R01518, EC 5.4.2.11). Catalysed by 2,3-bisphosphoglycerate-dependent phosphoglycerate mutase: gpm (MalAC0309_2406).
Step 5: 2-Phospho-D-glycerate <=> Phosphoenolpyruvate. 2-Phospho-D-glycerate <=> Phosphoenolpyruvate + H2O (R00658, EC 4.2.1.11). Catalysed by enolase 1/2/3: eno (MalAC0309_0841).
Step 6: Phosphoenolpyruvate => Pyruvate. ATP + Pyruvate <=> ADP + Phosphoenolpyruvate (R00200, EC 2.7.1.40). Catalysed by pyruvate kinase: MalAC0309_1437.

[Threonine biosynthesis, aspartate => homoserine => threonine (module M00018, complete in this genome)]
Step 1: L-Aspartate => 4-Phospho-L-aspartate. Reaction R00480 (lysC), as in step 1 of module M00016.
Step 2: 4-Phospho-L-aspartate => L-Aspartate 4-semialdehyde. Reaction R02291 (asd), as in step 2 of module M00016.
Step 3: L-Aspartate 4-semialdehyde => L-Homoserine. L-Homoserine + NAD+ <=> L-Aspartate 4-semialdehyde + NADH + H+ (R01773, EC 1.1.1.3). Catalysed by homoserine dehydrogenase: MalAC0309_1861. Alternatively: L-Homoserine + NADP+ <=> L-Aspartate 4-semialdehyde + NADPH + H+ (R01775, EC 1.1.1.3). Catalysed by homoserine dehydrogenase: MalAC0309_1861.
Step 4: L-Homoserine => O-Phospho-L-homoserine. ATP + L-Homoserine <=> ADP + O-Phospho-L-homoserine (R01771, EC 2.7.1.39). Catalysed by homoserine kinase: thrB (MalAC0309_1859).
Step 5: O-Phospho-L-homoserine => L-Threonine. O-Phospho-L-homoserine + H2O <=> L-Threonine + Orthophosphate (R01466, EC 4.2.3.1). Catalysed by threonine synthase: MalAC0309_1860.

[Ornithine biosynthesis, glutamate => ornithine (module M00028, complete in this genome)]
Step 1: L-Glutamate => N-Acetyl-L-glutamate. Acetyl-CoA + L-Glutamate <=> CoA + N-Acetyl-L-glutamate (R00259, EC 2.3.1.1). Catalysed by amino-acid N-acetyltransferase: MalAC0309_2660; glutamate N-acetyltransferase / amino-acid N-acetyltransferase: MalAC0309_1143.
Step 2: N-Acetyl-L-glutamate => N-Acetyl-L-glutamate 5-phosphate. ATP + N-Acetyl-L-glutamate <=> ADP + N-Acetyl-L-glutamate 5-phosphate (R02649, EC 2.7.2.8). Catalysed by acetylglutamate kinase: argB (MalAC0309_1144).
Step 3: N-Acetyl-L-glutamate 5-phosphate => N-Acetyl-L-glutamate 5-semialdehyde. N-Acetyl-L-glutamate 5-semialdehyde + Orthophosphate + NADP+ <=> N-Acetyl-L-glutamate 5-phosphate + NADPH + H+ (R03443, EC 1.2.1.38). Catalysed by N-acetyl-gamma-glutamyl-phosphate reductase: argC (MalAC0309_1142).
Step 4: N-Acetyl-L-glutamate 5-semialdehyde => N-Acetylornithine. N-Acetylornithine + 2-Oxoglutarate <=> N-Acetyl-L-glutamate 5-semialdehyde + L-Glutamate (R02283, EC 2.6.1.11). Catalysed by acetylornithine/N-succinyldiaminopimelate aminotransferase: argD.
Step 5: N-Acetylornithine => L-Ornithine. N-Acetylornithine + L-Glutamate <=> L-Ornithine + N-Acetyl-L-glutamate (R02282, EC 2.3.1.35). Catalysed by glutamate N-acetyltransferase / amino-acid N-acetyltransferase: MalAC0309_1143.

[Pentose phosphate pathway, non-oxidative phase, fructose-6P => ribose-5P (module M00007, complete in this genome)]
Step 1: D-Fructose 6-phosphate + D-Glyceraldehyde 3-phosphate <=> D-Erythrose 4-phosphate + D-Xylulose 5-phosphate (R01067, EC 2.2.1.1). Catalysed by transketolase: MalAC0309_1480.
Step 2: D-Erythrose 4-phosphate + D-Fructose 6-phosphate <=> Sedoheptulose 7-phosphate + D-Glyceraldehyde 3-phosphate. Sedoheptulose 7-phosphate + D-Glyceraldehyde 3-phosphate <=> D-Erythrose 4-phosphate + D-Fructose 6-phosphate (R08575, EC 2.2.1.2). Catalysed by transaldolase: MalAC0309_1479.
Step 3: Sedoheptulose 7-phosphate + D-Glyceraldehyde 3-phosphate <=> D-Ribose 5-phosphate + D-Xylulose 5-phosphate (R01641, EC 2.2.1.1). Catalysed by transketolase: MalAC0309_1480.
Step 4: D-Xylulose 5-phosphate <=> D-Ribulose 5-phosphate. D-Ribulose 5-phosphate <=> D-Xylulose 5-phosphate (R01529, EC 5.1.3.1). Catalysed by ribulose-phosphate 3-epimerase: MalAC0309_1422.
Step 5: D-Ribulose 5-phosphate <=> D-Ribose 5-phosphate. D-Ribose 5-phosphate <=> D-Ribulose 5-phosphate (R01056, EC 5.3.1.6). Catalysed by ribose 5-phosphate isomerase B: rpiB (MalAC0309_2098).

[Serine biosynthesis, glycerate-3P => serine (module M00020, complete in this genome)]
Step 1: 3-Phospho-D-glycerate <=> 3-Phosphonooxypyruvate. 3-Phospho-D-glycerate + NAD+ <=> 3-Phosphonooxypyruvate + NADH + H+ (R01513, EC 1.1.1.95). Catalysed by D-3-phosphoglycerate dehydrogenase / 2-oxoglutarate reductase: MalAC0309_2198.
Step 2: 3-Phosphonooxypyruvate <=> O-Phospho-L-serine. O-Phospho-L-serine + 2-Oxoglutarate <=> 3-Phosphonooxypyruvate + L-Glutamate (R04173, EC 2.6.1.52). Catalysed by phosphoserine aminotransferase: serC (MalAC0309_0638).
Step 3: O-Phospho-L-serine => L-Serine. O-Phospho-L-serine + H2O <=> L-Serine + Orthophosphate (R00582, EC 3.1.3.3). Catalysed by phosphoserine phosphatase: serB (MalAC0309_1494).

[Citrate cycle, first carbon oxidation, oxaloacetate => 2-oxoglutarate (module M00010, complete in this genome)]
Step 1: Oxaloacetate + Acetyl-CoA => Citrate. Citrate + CoA <=> Acetyl-CoA + H2O + Oxaloacetate (R00351, EC 2.3.3.1, 2.3.3.5). Catalysed by citrate synthase: gltA (MalAC0309_2189); 2-methylcitrate synthase: gltA (MalAC0309_0761).
Step 2: Citrate => Isocitrate. Citrate <=> cis-Aconitate + H2O (R01325, EC 4.2.1.3). Catalysed by aconitate hydratase A / 2-methylisocitrate dehydratase: acnA (MalAC0309_1341). Then: Isocitrate <=> cis-Aconitate + H2O (R01900, EC 4.2.1.3). Catalysed by aconitate hydratase A / 2-methylisocitrate dehydratase: acnA. Alternatively: Citrate <=> Isocitrate (R01324, EC 4.2.1.3). Catalysed by aconitate hydratase A / 2-methylisocitrate dehydratase: acnA.
Step 3: Isocitrate => 2-Oxoglutarate. Isocitrate + NADP+ <=> Oxalosuccinate + NADPH + H+ (R01899, EC 1.1.1.42). Catalysed by isocitrate dehydrogenase: icd (MalAC0309_0577), MalAC0309_2546. Then: Oxalosuccinate <=> 2-Oxoglutarate + CO2 (R00268, EC 1.1.1.42). Catalysed by isocitrate dehydrogenase: icd, MalAC0309_2546. Alternatively: Isocitrate + NADP+ <=> 2-Oxoglutarate + CO2 + NADPH + H+ (R00267, EC 1.1.1.42). Catalysed by isocitrate dehydrogenase: icd, MalAC0309_2546.

[Proline biosynthesis, glutamate => proline (module M00015, complete in this genome)]
Step 1: L-Glutamate => L-Glutamyl 5-phosphate. ATP + L-Glutamate <=> ADP + L-Glutamyl 5-phosphate (R00239, EC 2.7.2.11). Catalysed by glutamate 5-kinase: proB (MalAC0309_1043).
Step 2: L-Glutamyl 5-phosphate => L-Glutamate 5-semialdehyde. L-Glutamate 5-semialdehyde + Orthophosphate + NADP+ <=> L-Glutamyl 5-phosphate + NADPH + H+ (R03313, EC 1.2.1.41). Catalysed by glutamate-5-semialdehyde dehydrogenase: proA (MalAC0309_1044).
Step 3: L-Glutamate 5-semialdehyde => (S)-1-Pyrroline-5-carboxylate. L-Glutamate 5-semialdehyde <=> (S)-1-Pyrroline-5-carboxylate + H2O (R03314). Non-enzymatic.
Step 4: (S)-1-Pyrroline-5-carboxylate => L-Proline. L-Proline + NADP+ <=> (S)-1-Pyrroline-5-carboxylate + NADPH + H+ (R01251, EC 1.5.1.2). Catalysed by pyrroline-5-carboxylate reductase: proC (MalAC0309_0440).

[Arginine biosynthesis, ornithine => arginine (module M00844, complete in this genome)]
Step 1: Carbamoyl phosphate + L-Ornithine => L-Citrulline. Carbamoyl phosphate + L-Ornithine <=> Orthophosphate + L-Citrulline (R01398, EC 2.1.3.3). Catalysed by ornithine carbamoyltransferase: argF (MalAC0309_1146).
Step 2: L-Citrulline + L-Aspartate => N-(L-Arginino)succinate. ATP + L-Citrulline + L-Aspartate <=> AMP + Diphosphate + N-(L-Arginino)succinate (R01954, EC 6.3.4.5). Catalysed by argininosuccinate synthase: MalAC0309_1241.
Step 3: N-(L-Arginino)succinate => L-Arginine + Fumarate. N-(L-Arginino)succinate <=> Fumarate + L-Arginine (R01086, EC 4.3.2.1). Catalysed by argininosuccinate lyase: MalAC0309_1147.

[Cysteine biosynthesis, serine => cysteine (module M00021, complete in this genome)]
Step 1: L-Serine => O-Acetyl-L-serine. L-Serine + Acetyl-CoA <=> O-Acetyl-L-serine + CoA (R00586, EC 2.3.1.30). Catalysed by serine O-acetyltransferase: cysE (MalAC0309_0013).
Step 2: O-Acetyl-L-serine + Hydrogen sulfide => L-Cysteine. O-Acetyl-L-serine + Hydrogen sulfide <=> L-Cysteine + Acetate (R00897, EC 2.5.1.47). Catalysed by cysteine synthase: MalAC0309_0014.

[Methionine biosynthesis, aspartate => homoserine => methionine (module M00017, partly present)]
Step 1: L-Aspartate => 4-Phospho-L-aspartate. Reaction R00480 (lysC), as in step 1 of module M00016.
Step 2: 4-Phospho-L-aspartate => L-Aspartate 4-semialdehyde. Reaction R02291 (asd), as in step 2 of module M00016.
Step 3: L-Aspartate 4-semialdehyde => L-Homoserine. Reaction R01773 (MalAC0309_1861), as in step 3 of module M00018. Alternatively: Reaction R01775 (MalAC0309_1861), as in step 3 of module M00018.
Step 4: L-Homoserine => O-Succinyl-L-homoserine. Succinyl-CoA + L-Homoserine <=> CoA + O-Succinyl-L-homoserine (R01777, EC 2.3.1.46). Catalysed by homoserine O-acetyltransferase/O-succinyltransferase: metX (MalAC0309_1890).
Step 5: O-Succinyl-L-homoserine => L-Cystathionine. O-Succinyl-L-homoserine + L-Cysteine <=> L-Cystathionine + Succinate (R03260, EC 2.5.1.48). Catalysed by cystathionine gamma-synthase: MalAC0309_2535.
Step 6: From the product of step 3: L-Homoserine => O-Phospho-L-homoserine. Reaction R01771 (thrB), as in step 4 of module M00018.
Step 7: O-Phospho-L-homoserine => L-Cystathionine. Reaction R13363. No gene is listed for this step.
Step 8: L-Cystathionine => L-Homocysteine. L-Cystathionine + H2O <=> L-Homocysteine + Ammonia + Pyruvate (R01286, EC 4.4.1.13). Catalysed by cysteine-S-conjugate beta-lyase: MalAC0309_0406.
Step 9: L-Homocysteine => L-Methionine. Reaction R00946 or R04405. No gene is listed for this step.

[Shikimate pathway, phosphoenolpyruvate + erythrose-4P => chorismate (module M00022, partly present)]
Step 1: Phosphoenolpyruvate + D-Erythrose 4-phosphate => 2-Dehydro-3-deoxy-D-arabino-heptonate 7-phosphate. Phosphoenolpyruvate + D-Erythrose 4-phosphate + H2O <=> 2-Dehydro-3-deoxy-D-arabino-heptonate 7-phosphate + Orthophosphate (R01826, EC 2.5.1.54). Catalysed by 3-deoxy-7-phosphoheptulonate synthase: aroH3 (MalAC0309_1281).
Step 2: 2-Dehydro-3-deoxy-D-arabino-heptonate 7-phosphate => 3-Dehydroquinate. 2-Dehydro-3-deoxy-D-arabino-heptonate 7-phosphate <=> 3-Dehydroquinate + Orthophosphate (R03083, EC 4.2.3.4). Catalysed by 3-dehydroquinate synthase: MalAC0309_1393.
Step 3: 3-Dehydroquinate => 3-Dehydroshikimate. 3-Dehydroquinate <=> 3-Dehydroshikimate + H2O (R03084, EC 4.2.1.10). Catalysed by 3-dehydroquinate dehydratase II: aroQ (MalAC0309_1394).
Step 4: 3-Dehydroshikimate => Shikimate. Reaction R02413. No gene is listed for this step.
Step 5: Shikimate => Shikimate 3-phosphate. ATP + Shikimate <=> ADP + Shikimate 3-phosphate (R02412, EC 2.7.1.71). Catalysed by shikimate kinase: aroK (MalAC0309_1392).
Step 6: Shikimate 3-phosphate => 5-O-(1-Carboxyvinyl)-3-phosphoshikimate. Phosphoenolpyruvate + Shikimate 3-phosphate <=> Orthophosphate + 5-O-(1-Carboxyvinyl)-3-phosphoshikimate (R03460, EC 2.5.1.19). Catalysed by 3-phosphoshikimate 1-carboxyvinyltransferase: aroA (MalAC0309_2122).
Step 7: 5-O-(1-Carboxyvinyl)-3-phosphoshikimate => Chorismate. 5-O-(1-Carboxyvinyl)-3-phosphoshikimate <=> Chorismate + Orthophosphate (R01714, EC 4.2.3.5). Catalysed by chorismate synthase: aroF (MalAC0309_1391).

[Tryptophan biosynthesis, chorismate => tryptophan (module M00023, partly present)]
Step 1: Chorismate => Anthranilate. Chorismate + Ammonia <=> Anthranilate + Pyruvate + H2O (R00985, EC 4.1.3.27). Catalysed by anthranilate synthase component I: trpE (MalAC0309_1428). Alternatively: Chorismate + L-Glutamine <=> Anthranilate + Pyruvate + L-Glutamate (R00986, EC 4.1.3.27). Catalysed by anthranilate synthase component I: trpE.
Step 2: Anthranilate => N-(5-Phospho-D-ribosyl)anthranilate. N-(5-Phospho-D-ribosyl)anthranilate + Diphosphate <=> Anthranilate + 5-Phospho-alpha-D-ribose 1-diphosphate (R01073, EC 2.4.2.18). Catalysed by anthranilate phosphoribosyltransferase: trpD (MalAC0309_1567).
Step 3: N-(5-Phospho-D-ribosyl)anthranilate <=> 1-(2-Carboxyphenylamino)-1-deoxy-D-ribulose 5-phosphate (R03509, EC 5.3.1.24). Catalysed by phosphoribosyl isomerase A: hisA.
Step 4: 1-(2-Carboxyphenylamino)-1-deoxy-D-ribulose 5-phosphate => Indoleglycerol phosphate. 1-(2-Carboxyphenylamino)-1-deoxy-D-ribulose 5-phosphate <=> Indoleglycerol phosphate + CO2 + H2O (R03508, EC 4.1.1.48). Catalysed by indole-3-glycerol phosphate synthase: trpC (MalAC0309_1431).
Step 5: Indoleglycerol phosphate => L-Tryptophan. L-Serine + Indoleglycerol phosphate <=> L-Tryptophan + D-Glyceraldehyde 3-phosphate + H2O (R02722, EC 4.2.1.20). Catalysed by tryptophan synthase alpha chain: trpA (MalAC0309_1433); tryptophan synthase beta chain: MalAC0309_1432.

[Phenylalanine biosynthesis, chorismate => phenylpyruvate => phenylalanine (module M00024, partly present)]
Step 1: Chorismate <=> Prephenate (R01715, EC 5.4.99.5). Catalysed by chorismate mutase: MalAC0309_0061.
Step 2: Prephenate => Phenylpyruvate. Prephenate <=> Phenylpyruvate + H2O + CO2 (R01373, EC 4.2.1.51). Catalysed by prephenate dehydratase: pheA (MalAC0309_0408).
Step 3: Phenylpyruvate => L-Phenylalanine. L-Phenylalanine + 2-Oxoglutarate <=> Phenylpyruvate + L-Glutamate (R00694, EC 2.6.1.1, 2.6.1.9). Catalysed by aspartate aminotransferase: aspC (MalAC0309_2565); histidinol-phosphate aminotransferase: hisC2, hisC1.

[Tyrosine biosynthesis, chorismate => HPP => tyrosine (module M00025, partly present)]
Step 1: Chorismate => Prephenate. Reaction R01715 (MalAC0309_0061), as in step 1 of module M00024.
Step 2: Prephenate => 3-(4-Hydroxyphenyl)pyruvate. Prephenate + NAD+ <=> 3-(4-Hydroxyphenyl)pyruvate + CO2 + NADH + H+ (R01728, EC 1.3.1.12). Catalysed by prephenate dehydrogenase: tyrA (MalAC0309_1172).
Step 3: 3-(4-Hydroxyphenyl)pyruvate => L-Tyrosine. L-Tyrosine + 2-Oxoglutarate <=> 3-(4-Hydroxyphenyl)pyruvate + L-Glutamate (R00734, EC 2.6.1.1, 2.6.1.9). Catalysed by aspartate aminotransferase: aspC; histidinol-phosphate aminotransferase: hisC2, hisC1.

[Isoleucine biosynthesis, pyruvate => 2-oxobutanoate (module M00535, partly present)]
Step 1: Pyruvate => (R)-2-Methylmalate. Reaction R07399. No gene is listed for this step.
Step 2: (R)-2-Methylmalate => 2-Methylmaleate. (R)-2-Methylmalate <=> 2-Methylmaleate + H2O (R03896, EC 4.2.1.35). Catalysed by 3-isopropylmalate/(R)-2-methylmalate dehydratase large subunit: MalAC0309_0947; 3-isopropylmalate/(R)-2-methylmalate dehydratase small subunit: leuD (MalAC0309_0948).
Step 3: 2-Methylmaleate => D-erythro-3-Methylmalate. 2-Methylmaleate + H2O <=> D-erythro-3-Methylmalate (R03898, EC 4.2.1.35). Catalysed by 3-isopropylmalate/(R)-2-methylmalate dehydratase large subunit: MalAC0309_0947; 3-isopropylmalate/(R)-2-methylmalate dehydratase small subunit: leuD.
Step 4: D-erythro-3-Methylmalate => 2-Oxobutanoate. 2-Oxobutanoate + CO2 + NADH + H+ <=> D-erythro-3-Methylmalate + NAD+ (R00994, EC 1.1.1.85). Catalysed by 3-isopropylmalate dehydrogenase: MalAC0309_2194.

[Formaldehyde assimilation, ribulose monophosphate pathway (module M00345, partly present)]
Step 1: D-Ribulose 5-phosphate + Formaldehyde <=> D-arabino-Hex-3-ulose 6-phosphate. Reaction R05338. No gene is listed for this step.
Step 2: D-arabino-Hex-3-ulose 6-phosphate <=> D-Fructose 6-phosphate. Reaction R05339. No gene is listed for this step.
Step 3: D-Fructose 6-phosphate <=> D-Fructose 1,6-bisphosphate. ATP + D-Fructose 6-phosphate <=> ADP + D-Fructose 1,6-bisphosphate (R00756, EC 2.7.1.11). Catalysed by 6-phosphofructokinase 2: MalAC0309_0376; ATP-dependent phosphofructokinase / diphosphate-dependent phosphofructokinase: pfkA (MalAC0309_0284).
Step 4: D-Fructose 1,6-bisphosphate <=> D-Glyceraldehyde 3-phosphate. D-Fructose 1,6-bisphosphate <=> Glycerone phosphate + D-Glyceraldehyde 3-phosphate (R01068, EC 4.1.2.13). Catalysed by fructose-bisphosphate aldolase, class II: MalAC0309_0357, fba (MalAC0309_0876).

[Further reactions]
* L-Threonine => 2-Oxobutanoate. L-Threonine <=> 2-Oxobutanoate + Ammonia (R00996, EC 4.3.1.19). Catalysed by threonine dehydratase: ilvA (MalAC0309_0852).
* L-Methionine => S-Adenosyl-L-methionine. Orthophosphate + Diphosphate + S-Adenosyl-L-methionine <=> ATP + L-Methionine + H2O (R00177, EC 2.5.1.6). Catalysed by S-adenosylmethionine synthetase: MalAC0309_1418.
* L-Arginine => L-Ornithine + Urea. L-Arginine + H2O <=> L-Ornithine + Urea (R00551, EC 3.5.3.1). Catalysed by arginase: MalAC0309_1875.
* L-Arogenate => L-Phenylalanine. L-Arogenate <=> L-Phenylalanine + H2O + CO2 (R00691, EC 4.2.1.51). Catalysed by prephenate dehydratase: pheA.
* L-Serine + L-Homocysteine => L-Cystathionine. L-Serine + L-Homocysteine <=> L-Cystathionine + H2O (R01290, EC 4.2.1.22). Catalysed by cystathionine beta-synthase: MalAC0309_2536.
* D-Ribose 5-phosphate => 5-Phospho-alpha-D-ribose 1-diphosphate. ATP + D-Ribose 5-phosphate <=> AMP + 5-Phospho-alpha-D-ribose 1-diphosphate (R01049, EC 2.7.6.1). Catalysed by ribose-phosphate pyrophosphokinase: prs (MalAC0309_0825).
* Pyruvate => Oxaloacetate. ATP + Pyruvate + HCO3- <=> ADP + Orthophosphate + Oxaloacetate (R00344, EC 6.4.1.1). Catalysed by pyruvate carboxylase: pca (MalAC0309_1275).
* 3-Methyl-2-oxobutanoic acid => alpha-Isopropylmalate. alpha-Isopropylmalate + CoA <=> Acetyl-CoA + 3-Methyl-2-oxobutanoic acid + H2O (R01213, EC 2.3.3.13). Catalysed by 2-isopropylmalate synthase: MalAC0309_1694.
* alpha-Isopropylmalate => (2R,3S)-3-Isopropylmalate. (2R,3S)-3-Isopropylmalate <=> alpha-Isopropylmalate (R10170, EC 4.2.1.33). Catalysed by 3-isopropylmalate/(R)-2-methylmalate dehydratase large subunit: MalAC0309_0947; 3-isopropylmalate/(R)-2-methylmalate dehydratase small subunit: leuD.
* (2R,3S)-3-Isopropylmalate => 4-Methyl-2-oxopentanoate. (2R,3S)-3-Isopropylmalate + NAD+ <=> 4-Methyl-2-oxopentanoate + CO2 + NADH + H+ (R10052, EC 1.1.1.85). Catalysed by 3-isopropylmalate dehydrogenase: MalAC0309_2194.
* L-Aspartate <=> Oxaloacetate. L-Aspartate + 2-Oxoglutarate <=> Oxaloacetate + L-Glutamate (R00355, EC 2.6.1.1). Catalysed by aspartate aminotransferase: aspC.
* L-Glutamate => L-Glutamine. ATP + L-Glutamate + Ammonia <=> ADP + Orthophosphate + L-Glutamine (R00253, EC 6.3.1.2). Catalysed by glutamine synthetase: MalAC0309_1575, MalAC0309_1577, MalAC0309_2149.
* L-Glutamine => L-Glutamate. 2 L-Glutamate + NADP+ <=> L-Glutamine + 2-Oxoglutarate + NADPH + H+ (R00114, EC 1.4.1.13). Catalysed by glutamate synthase (NADPH) large chain: gltB (MalAC0309_1435); glutamate synthase (NADPH) small chain: gltD (MalAC0309_1436).
* L-Threonine <=> Glycine. L-Threonine <=> Glycine + Acetaldehyde (R00751, EC 4.1.2.48). Catalysed by threonine aldolase: MalAC0309_0088.
* Glycine <=> L-Serine. 5,10-Methylenetetrahydrofolate + Glycine + H2O <=> Tetrahydrofolate + L-Serine (R00945, EC 2.1.2.1). Catalysed by glycine hydroxymethyltransferase: glyA (MalAC0309_0589).
* L-Serine => Pyruvate. L-Serine <=> Pyruvate + Ammonia (R00220, EC 4.3.1.17, 4.3.1.19). Catalysed by L-serine dehydratase: sdaA (MalAC0309_0822); threonine dehydratase: ilvA.
* (S)-1-Pyrroline-5-carboxylate => L-Proline. L-Proline + NAD+ <=> (S)-1-Pyrroline-5-carboxylate + NADH + H+ (R01248, EC 1.5.1.2). Catalysed by pyrroline-5-carboxylate reductase: proC.
* O-Phospho-L-serine => L-Cysteine. O-Phospho-L-serine + Hydrogen sulfide <=> L-Cysteine + Orthophosphate (R07274, EC 2.5.1.47). Catalysed by cysteine synthase: MalAC0309_0014.
* L-Histidinol => L-Histidine. L-Histidinol + 2 NAD+ + H2O <=> L-Histidine + 2 NADH + 2 H+ (R01158, EC 1.1.1.23). Catalysed by histidinol dehydrogenase: hisD.
* L-Leucine <=> 4-Methyl-2-oxopentanoate. L-Leucine + 2-Oxoglutarate <=> 4-Methyl-2-oxopentanoate + L-Glutamate (R01090, EC 2.6.1.42). Catalysed by branched-chain amino acid aminotransferase: MalAC0309_2193.

[Modules complete in this genome]
* Valine/isoleucine biosynthesis, pyruvate => valine / 2-oxobutanoate => isoleucine (M00019)
* Serine biosynthesis, glycerate-3P => serine (M00020)
* Cysteine biosynthesis, serine => cysteine (M00021)
* Histidine biosynthesis, PRPP => histidine (M00026)
* Ornithine biosynthesis, glutamate => ornithine (M00028)
* Citrate cycle, first carbon oxidation, oxaloacetate => 2-oxoglutarate (M00010)
* Glycolysis, core module involving three-carbon compounds (M00002)
* PRPP biosynthesis, ribose-5P => PRPP (M00005)
* Pentose phosphate pathway, non-oxidative phase, fructose-6P => ribose-5P (M00007)
* Proline biosynthesis, glutamate => proline (M00015)
* Lysine biosynthesis, succinyl-DAP pathway, aspartate => lysine (M00016)
* Threonine biosynthesis, aspartate => homoserine => threonine (M00018)
* Isoleucine biosynthesis, threonine => 2-oxobutanoate => isoleucine (M00570)
* Leucine biosynthesis, 2-oxoisovalerate => 2-oxoisocaproate (M00432)
* Arginine biosynthesis, ornithine => arginine (M00844)
